MetaCyc:traumatin and (Z)-3-hexen-1-yl acetate biosynthesis in an organism or community that the file does not name
Subsystem of Model Exported from COBRA Toolbox (emilpaulitz/PCM), a genome-scale metabolic model of an organism or community that the file does not name. It holds 3 reactions and 3 genes.

1. 13-lipoperoxidase (LOX_h_EXP_1), EC 1.13.11.12
   O2, oxygen [chloroplast] + [FA0101] FA 18:3(9Z,12Z,15Z) [chloroplastMembrane] + 0.381432 prot_G00110 [chloroplast] -> [FA0200] FA 18:3;O2 [(9Z,11E,15Z)-(13S)-Hydroperoxyoctadeca-9,11,15-trienoate] [chloroplastMembrane]
   Genes: ATAre_6_1G59650

2. 13-lipoperoxidase (LOX_h_EXP_2), EC 1.13.11.12
   O2, oxygen [chloroplast] + [FA0101] FA 18:3(9Z,12Z,15Z) [chloroplastMembrane] + 0.382153 prot_G00349 [chloroplast] -> [FA0200] FA 18:3;O2 [(9Z,11E,15Z)-(13S)-Hydroperoxyoctadeca-9,11,15-trienoate] [chloroplastMembrane]
   Genes: ATAre_6_1G64300

3. 13-lipoperoxidase (LOX_h_EXP_3), EC 1.13.11.12
   O2, oxygen [chloroplast] + [FA0101] FA 18:3(9Z,12Z,15Z) [chloroplastMembrane] + 0.372504 prot_G00920 [chloroplast] -> [FA0200] FA 18:3;O2 [(9Z,11E,15Z)-(13S)-Hydroperoxyoctadeca-9,11,15-trienoate] [chloroplastMembrane]
   Genes: ATAre_6_3G40930